Reactions with no subsystem in Mycoplasma fermentans (strain ATCC 19989 / NBRC 14854 / NCTC 10117 / PG18)
Subsystem of Path2Models BMID000000142375, a genome-scale metabolic model of Mycoplasma fermentans (strain ATCC 19989 / NBRC 14854 / NCTC 10117 / PG18). It holds 4 reactions and 4 genes.

1. pyruvate:NAD+ 2-oxidoreductase (CoA-acetylating) (MNXR4132_i), EC 1.2.1.-, 1.2.1.51, 1.2.4.1, 1.8.1.4, 2.3.1.12
   CoA + pyruvate + NAD(+) ⇌ NADH(2-) + CO(2) + acetyl-CoA(4-)  (intracellular)
   Genes: MBIO_0611 or MBIO_0612 or MBIO_0613 or MBIO_0614

2. 2-Oxoglutarate dehydrogenase complex (MNXR595_i), EC 1.2.1.52, 1.2.4.2, 1.8.1.4, 2.3.1.61
   CoA + 2-oxoglutarate + NAD(+) ⇌ NADH(2-) + CO(2) + succinyl-CoA(5-)  (intracellular)
   Genes: MBIO_0614

3. 2-oxoglutarate:[dihydrolipoyllysine-residue succinyltransferase]-lipoyllysine 2-oxidoreductase (decarboxylating, acceptor-succinylating) (MNXR48458_i), EC 1.2.4.2
   2 H(+) + 2-oxoglutarate + Enzyme N6-(lipoyl)lysine ⇌ CO(2) + [Dihydrolipoyllysine-residue succinyltransferase] S-succinyldihydrolipoyllysine  (intracellular)
   Genes: MBIO_0614

4. BIOMASS_REACTION
   glycine + L-tyrosine zwitterion + L-aspartate(1-) + L-lysinium(1+) + L-threonine zwitterion + L-isoleucine zwitterion + L-leucine zwitterion + L-valine zwitterion + L-argininium(1+) + L-asparagine zwitterion + glutamate(1-) + L-glutamine zwitterion + L-proline + L-histidine zwitterion + L-alanine zwitterion + L-serine + L-cysteine zwitterion + L-methionine zwitterion + L-phenylalanine + L-tryptophan zwitterion + AMP + GMP(3-) + CMP + UMP(2-) + dAMP + dGMP(2-) + dCMP(2-) + dTMP + glycogen + ATP → ADP + phosphate + biomass  (biomass)

Genes: MBIO_0611, MBIO_0612, MBIO_0613, MBIO_0614